One subsystem of Model Exported from COBRA Toolbox (emilpaulitz/PCM), a genome-scale metabolic model of an organism or community that the file does not name: 6 reactions and 3 genes.

1. 4-(2-carboxyphenyl)-4-oxobutanoyl-CoA dehydratase (cyclizing), EC 4.1.3.36
   2-Succinylbenzoyl-CoA => H2O, water + 1,4-Dihydroxy-2-naphthoyl-CoA  (chloroplast)
   Note: Evidence and GPR from Uniprot or BRENDA

2. 1,4-dihydroxy-2-naphthoyl-CoA hydrolase, EC 3.1.2.28
   H2O, water + 1,4-Dihydroxy-2-naphthoyl-CoA <=> CoA + 4 H+, proton + 1,4-Dihydroxy-2-naphthoate  (chloroplast)

3. chorismate hydroxymutase, EC 5.4.4.2
   2 H+, proton + Chorismate <=> Isochorismate  (chloroplast)
   Genes: At1g18870 or At1g74710

4. 2-succinyl-5-enolpyruvyl-6-hydroxy-3-cyclohexene-1-carboxylate synthase, EC 2.2.1.9
   alpha-Ketoglutarate, 2-Oxoglutarate + 2 H+, proton + Isochorismate => CO2, carbon dioxide + 2-Succinyl-5-enolpyruvyl-6-hydroxy-3-cyclohexene-1-carboxylate  (chloroplast)
   Genes: At1g68890/At1g68900
   Note: Imported from aragem model, gpr from Uniprot

5. 2-succinyl-6-hydroxy-2,4-cyclohexadiene-1-carboxylate synthase, EC 4.2.99.20
   2-Succinyl-5-enolpyruvyl-6-hydroxy-3-cyclohexene-1-carboxylate => Pyruvate + H+, proton + (1R,6R)-6-Hydroxy-2-succinylcyclohexa-2,4-diene-1-carboxylate  (chloroplast)
   Genes: At1g68890/At1g68900
   Note: Imported from aragem model, gpr from Uniprot

6. (1R,6R)-6-hydroxy-2-succinylcyclohexa-2,4-diene-1-carboxylate hydrolyase (2-succinylbenzoate-forming), EC 4.2.1.113
   (1R,6R)-6-Hydroxy-2-succinylcyclohexa-2,4-diene-1-carboxylate => H2O, water + 2-Succinylbenzoate  (chloroplast)
   Genes: At1g68890/At1g68900
   Note: Imported from aragem model, gpr from Uniprot

Subsystem: MetaCyc:1,4-dihydroxy-2-naphthoate biosynthesis II (plants)